One subsystem of Roseobacter-litoralis-strain-B14 (27410/27410-2020-group-project-group11_-roseobacter), a genome-scale metabolic model of Roseobacter litoralis: 8 reactions and 5 genes.
The model file names no subsystems; reactions are grouped by the subsystem or pathway that their identifiers have in BiGG, VMH, KEGG or MetaCyc, so a group may be only a fragment of its pathway.

reaction | equation | compartment | EC | gene rule | PMID
Benzoylsuccinyl-CoA thiolase | CoA + 4 H+ + O-Succinylbenzoyl-CoA ⇌ Succinyl-CoA + Benzoyl-CoA | cytosol | - | - | -
Benzyl alcohol dehydrogenase | NAD+ + Benzyl alcohol ⇌ H+ + NADH + Benzaldehyde | cytosol | 1.1.1.90 | - | -
Benzaldehyde dehydrogenase | H2O + NAD+ + Benzaldehyde → 2 H+ + NADH + Benzoate | cytosol | 1.2.1.29 | WP_187432222.1 | -
Benzoate CoA ligase | ATP + CoA + 4 H+ + Benzoate → AMP + Diphosphate + Benzoyl-CoA | cytosol | 6.2.1.25 | WP_187430557.1 | -
P-cresol methylhydroxylase (membrane bound, enzyme) | H2O + P-Cresol + 2 Periplasmic cytochromes c type oxidized → 2 H+ + 4-Hydroxy-benzyl alcohol + 2 Periplasmic cytochromes c type - reduced | periplasm | - | - | -
VNDH 2 | H2O + NAD+ + 4-Hydroxybenzaldehyde → 4-Hydroxybenzoate + 2 H+ + NADH | cytosol | 1.2.1.64 | WP_187432222.1 | -
4-hydroxybenzoate--coenzyme A ligase | 4-Hydroxybenzoate + ATP + CoA → AMP + Diphosphate + 4 hydroxybenoyl CoA | cytosol | 6.2.1.27 | WP_187430557.1 | -
4-hydroxybenzoylCoA reducatse | 6 H+ + 4 hydroxybenoyl CoA + Ferredoxin (reduced form 4:2) → H2O + Benzoyl-CoA + Ferredoxin (oxidized form 4:2) | cytosol | - | WP_187429685.1 and WP_187429687.1 and WP_187430411.1 | -

Genes: WP_187429685.1, WP_187429687.1, WP_187430411.1, WP_187430557.1, WP_187432222.1

Subsystem: Aromatic Compound degradation